One subsystem of metaCycRxns (SysBioChalmers/RAVEN), a genome-scale metabolic model of an organism or community that the file does not name: 4 reactions.

1. GTP:alpha-D-mannose-1-phosphate guanylyltransferase, EC 2.7.7.13
   GTP + D-Mannose1-phosphate + H+ => GDP-mannose + PPi

2. D-Mannose 6-phosphate 1,6-phosphomutase, EC 5.4.2.8
   D-Mannose1-phosphate <=> D-mannose-6-phosphate

3. D-mannose-6-phosphate aldose-ketose-isomerase, EC 5.3.1.8
   D-mannose-6-phosphate <=> 6-O-phosphonato-beta-D-fructofuranose

4. beta-D-Glucose 6-phosphate ketol-isomerase, EC 5.3.1.9
   D-glucose-6-phosphate <=> 6-O-phosphonato-beta-D-fructofuranose

Subsystem: GDP-mannose biosynthesis